One subsystem of Path2Models BMID000000141224, a genome-scale metabolic model of Sinorhizobium medicae (strain WSM419): 6 reactions and 5 genes.
The model assigns no subsystems; reactions are grouped by the KEGG pathway of their KEGG reaction, so a group may be only a fragment of its pathway. Arrows are two-way because the pipeline did not curate directions.

reaction | equation | compartment | EC | gene rule | PMID
3-hydroxy-5-methylhex-4-enoyl-CoA hydro-lyase | H2O + (2E)-5-methylhexa-2,4-dienoyl-CoA ⇌ 3-hydroxy-5-methylhex-4-enoyl-CoA | intracellular | 4.2.1.-, 4.2.1.17 | Smed_0144 or Smed_3574 or Smed_4242 | -
3-hydroxy-5-methylhex-4-enoyl-CoA:NAD+ oxidoreductase | H(+) + NADH(2-) + 5-methyl-3-oxo-4-hexenoyl-CoA ⇌ 3-hydroxy-5-methylhex-4-enoyl-CoA + NAD(+) | intracellular | 1.1.1.35 | Smed_0144 | -
R08087 | H2O + (R)-(+)-citronellal + NAD(+) ⇌ H(+) + H(+) + NADH(2-) + citronellate | intracellular | 1.2.1.- | Smed_2129 | -
R08096 | H2O + (S)-(-)-citronellal + NAD(+) ⇌ H(+) + H(+) + NADH(2-) + citronellate | intracellular | 1.2.1.- | Smed_2129 | -
R08086 | 2 H(+) + NADH(2-) + geranate ⇌ geranial + H2O + NAD(+) | intracellular | 1.2.1.-, 1.2.1.86 | Smed_2129 | -
3-hydroxy-3-(4-methylpent-3-en-1-yl)glutaryl-CoA acetate-lyase (7-methyl-3-oxooct-6-enoyl-CoA-forming) | 4 H(+) + acetate + 7-methyl-3-oxooct-6-enoyl-CoA OK ⇌ 4 H(+) + 3-hydroxy-3-(4-methylpent-3-en-1-yl)glutaryl-CoA(5-) | intracellular | 4.1.3.26, 4.1.3.4 | Smed_4536 | -

Subsystem: Geraniol degradation